bin27.mdl (vicru93/Community-scale-metabolic-modelling-in-AD): Glycerophospholipid metabolism
Organism: an organism or community that the file does not name
71 reactions and 13 genes.
The model file names no subsystems; reactions are grouped by the subsystem or pathway that their identifiers have in BiGG, VMH, KEGG or MetaCyc, so a group may be only a fragment of its pathway.

1. Lysophospholipase L1 (2-acylglycerophosphoethanolamine, n-C16:1) (periplasm) (rxn08807_c0), EC 3.1.1.5
   H2O + 1-Acyl-sn-glycero-3-phosphoethanolamine hexadec-9-enoyl <=> H+ + Glycerophosphoethanolamine + hexadecenoate  (cytosol)
   Genes: bin27.fa_assembly.RAST.CDS.1638
   MetaNetX MNXR142314

2. Lysophospholipase L2 (2-acylglycerophosphoethanolamine, n-C12:0) (rxn08838_c0), EC 3.1.1.5
   H2O + 2-Acyl-sn-glycero-3-phosphoethanolamine dodecanoyl <=> H+ + Glycerophosphoethanolamine + ddca  (cytosol)
   Genes: bin27.fa_assembly.RAST.CDS.1638
   MetaNetX MNXR142324

3. Lysophospholipase L1 (2-acylglycerophosphoethanolamine, n-C18:1) (periplasm) (rxn08809_c0), EC 3.1.1.5
   H2O + L-2-Lysophosphatidylethanolamine <=> H+ + Glycerophosphoethanolamine + octadecenoate  (cytosol)
   Genes: bin27.fa_assembly.RAST.CDS.1638
   MetaNetX MNXR142316

4. Lysophospholipase L2 (2-acylglycerophosphoethanolamine, n-C16:0) (rxn08841_c0), EC 3.1.1.5
   H2O + 2-Acyl-sn-glycero-3-phosphoethanolamine (n-C16:0) <=> H+ + Palmitate + Glycerophosphoethanolamine  (cytosol)
   Genes: bin27.fa_assembly.RAST.CDS.1638
   MetaNetX MNXR142327

5. Lysophospholipase L1 (2-acylglycerophosphotidate, n-C16:0) (periplasm) (rxn08799_c0), EC 3.1.1.5
   H2O + 1-hexadecanoyl-sn-glycerol 3-phosphate <=> 2 H+ + Glycerol-3-phosphate + Palmitate  (cytosol)
   Genes: bin27.fa_assembly.RAST.CDS.1638
   MetaNetX MNXR101144

6. Lysophospholipase L2 (2-acylglycerophosphotidate, n-C12:0) (rxn08817_c0), EC 3.1.1.5
   H2O + 2-dodecanoyl-sn-glycerol 3-phosphate <=> 2 H+ + Glycerol-3-phosphate + ddca  (cytosol)
   Genes: bin27.fa_assembly.RAST.CDS.1638
   MetaNetX MNXR135861

7. Lysophospholipase L1 (2-acylglycerophosphotidate, n-C12:0) (periplasm) (rxn08796_c0), EC 3.1.1.5
   H2O + 1-dodecanoyl-sn-glycerol 3-phosphate <=> H+ + Glycerol-3-phosphate + ddca  (cytosol)
   Genes: bin27.fa_assembly.RAST.CDS.1638
   MetaNetX MNXR135842

8. Lysophospholipase L2 (2-acylglycerophosphotidate, n-C18:1) (rxn08823_c0), EC 3.1.1.5
   H2O + 2-octadec-11-enoyl-sn-glycerol 3-phosphate <=> 2 H+ + Glycerol-3-phosphate + octadecenoate  (cytosol)
   Genes: bin27.fa_assembly.RAST.CDS.1638
   MetaNetX MNXR135865

9. Lysophospholipase L1 (2-acylglycerophosphotidate, n-C18:1) (periplasm) (rxn08802_c0), EC 3.1.1.5
   H2O + 1-octadec-11-enoyl-sn-glycerol 3-phosphate <=> 2 H+ + Glycerol-3-phosphate + octadecenoate  (cytosol)
   Genes: bin27.fa_assembly.RAST.CDS.1638
   MetaNetX MNXR135846

10. sn-Glycerol-3-phosphate:NADP+ 2-oxidoreductase (rxn00612_c0), EC 1.1.1.94
   NADP + Glycerol-3-phosphate <=> NADPH + H+ + Glycerone-phosphate  (cytosol)
   Genes: bin27.fa_assembly.RAST.CDS.1079 and bin27.fa_assembly.RAST.CDS.1079_mRNA
   Rhea 11094, 11098; KEGG R00844; MetaNetX MNXR99877

11. sn-Glycerol-3-phosphate:NAD+ 2-oxidoreductase (rxn00611_c0), EC 1.1.1.94, 1.1.1.8
   NAD + Glycerol-3-phosphate <=> NADH + H+ + Glycerone-phosphate  (cytosol)
   Genes: bin27.fa_assembly.RAST.CDS.1079 and bin27.fa_assembly.RAST.CDS.1079_mRNA
   Rhea 11095; KEGG R00842; MetaNetX MNXR99876

12. Lysophospholipase L2 (2-acylglycerophosphotidate, n-C18:0) (rxn08822_c0), EC 3.1.1.5
   H2O + 2-octadecanoyl-sn-glycerol 3-phosphate <=> 2 H+ + Glycerol-3-phosphate + ocdca  (cytosol)
   Genes: bin27.fa_assembly.RAST.CDS.1638
   MetaNetX MNXR101167

13. Lysophospholipase L1 (2-acylglycerophosphotidate, n-C18:0) (periplasm) (rxn08801_c0), EC 3.1.1.5
   H2O + 1-octadecanoyl-sn-glycerol 3-phosphate <=> H+ + Glycerol-3-phosphate + ocdca  (cytosol)
   Genes: bin27.fa_assembly.RAST.CDS.1638
   MetaNetX MNXR101146

14. Lysophospholipase L2 (2-acylglycerophosphotidate, n-C16:1) (rxn08821_c0), EC 3.1.1.5
   H2O + 2-hexadec-9-enoyl-sn-glycerol 3-phosphate <=> 2 H+ + Glycerol-3-phosphate + hexadecenoate  (cytosol)
   Genes: bin27.fa_assembly.RAST.CDS.1638
   MetaNetX MNXR135864

15. glycerol-3-phosphate acyltransferase (C12:0) (rxn08546_c0), EC 2.3.1.15
   Glycerol-3-phosphate + Dodecanoyl-ACP => ACP + 1-dodecanoyl-sn-glycerol 3-phosphate  (cytosol)
   Genes: bin27.fa_assembly.RAST.CDS.896_mRNA and bin27.fa_assembly.RAST.CDS.203_mRNA and bin27.fa_assembly.RAST.CDS.203 and bin27.fa_assembly.RAST.CDS.896
   MetaNetX MNXR135825

16. Lysophospholipase L2 (2-acylglycerophosphotidate, n-C16:0) (rxn08820_c0), EC 3.1.1.5
   H2O + 2-hexadecanoyl-sn-glycerol 3-phosphate <=> 2 H+ + Glycerol-3-phosphate + Palmitate  (cytosol)
   Genes: bin27.fa_assembly.RAST.CDS.1638
   MetaNetX MNXR101165

17. Lysophospholipase L2 (2-acylglycerophosphotidate, n-C14:0) (rxn08818_c0), EC 3.1.1.5
   H2O + 2-tetradecanoyl-sn-glycerol 3-phosphate <=> 2 H+ + Glycerol-3-phosphate + Myristic acid  (cytosol)
   Genes: bin27.fa_assembly.RAST.CDS.1638
   MetaNetX MNXR135862

18. glycerol-3-phosphate acyltransferase (C14:1) (rxn08548_c0), EC 2.3.1.15
   2 H+ + Glycerol-3-phosphate + Tetradecenoyl-ACP => ACP + 1-tetradec-7-enoyl-sn-glycerol 3-phosphate  (cytosol)
   Genes: bin27.fa_assembly.RAST.CDS.896_mRNA and bin27.fa_assembly.RAST.CDS.203_mRNA and bin27.fa_assembly.RAST.CDS.203 and bin27.fa_assembly.RAST.CDS.896
   MetaNetX MNXR135826

19. Lysophospholipase L1 (2-acylglycerophosphotidate, n-C14:1) (periplasm) (rxn08798_c0), EC 3.1.1.5
   H2O + 1-tetradec-7-enoyl-sn-glycerol 3-phosphate => 2 H+ + Glycerol-3-phosphate + tetradecenoate  (cytosol)
   Genes: bin27.fa_assembly.RAST.CDS.1638
   MetaNetX MNXR135844

20. glycerol-3-phosphate acyltransferase (C16:0) (rxn08549_c0), EC 2.3.1.15
   2 H+ + Glycerol-3-phosphate + Palmitoyl-ACP => ACP + 1-hexadecanoyl-sn-glycerol 3-phosphate  (cytosol)
   Genes: bin27.fa_assembly.RAST.CDS.896_mRNA and bin27.fa_assembly.RAST.CDS.203_mRNA and bin27.fa_assembly.RAST.CDS.203 and bin27.fa_assembly.RAST.CDS.896
   MetaNetX MNXR135827

21. Lysophospholipase L1 (2-acylglycerophosphotidate, n-C16:1) (periplasm) (rxn08800_c0), EC 3.1.1.5
   H2O + 1-hexadec-9-enoyl-sn-glycerol 3-phosphate <=> 2 H+ + Glycerol-3-phosphate + hexadecenoate  (cytosol)
   Genes: bin27.fa_assembly.RAST.CDS.1638
   MetaNetX MNXR135845

22. Lysophospholipase L1 (2-acylglycerophosphotidate, n-C14:0) (periplasm) (rxn08797_c0), EC 3.1.1.5
   H2O + 1-tetradecanoyl-sn-glycerol 3-phosphate <=> H+ + Glycerol-3-phosphate + Myristic acid  (cytosol)
   Genes: bin27.fa_assembly.RAST.CDS.1638
   MetaNetX MNXR135843

23. Phosphatidylglycerol synthase (n-C18:0) (rxn09113_c0), EC 2.7.8.5
   Glycerol-3-phosphate + CDP-1,2-dioctadecanoylglycerol => CMP + Phosphatidylglycerophosphate dioctadecanoyl  (cytosol)
   MetaNetX MNXR102595

24. phosphatidylglycerol phosphate phosphatase (n-C18:0) (rxn09106_c0), EC 3.1.3.27
   Phosphatidylglycerophosphate dioctadecanoyl + H2O => Phosphate + H+ + Phosphatidylglycerol dioctadecanoyl  (cytosol)
   MetaNetX MNXR102566

25. Lysophospholipase L2 (2-acylglycerophosphoethanolamine, n-C14:0) (rxn08839_c0), EC 3.1.1.5
   H2O + 2-Acyl-sn-glycero-3-phosphoethanolamine tetradecanoyl <=> H+ + Glycerophosphoethanolamine + Myristic acid  (cytosol)
   Genes: bin27.fa_assembly.RAST.CDS.1638
   MetaNetX MNXR142325

26. Lysophospholipase L2 (2-acylglycerophosphoethanolamine, n-C18:1) (rxn08844_c0), EC 3.1.1.5
   H2O + 2-Acyl-sn-glycero-3-phosphoethanolamine octadec-11-enoyl <=> H+ + Glycerophosphoethanolamine + octadecenoate  (cytosol)
   Genes: bin27.fa_assembly.RAST.CDS.1638
   MetaNetX MNXR142330

27. Lysophospholipase L2 (2-acylglycerophosphoethanolamine, n-C18:0) (rxn08843_c0), EC 3.1.1.5
   H2O + 2-Acyl-sn-glycero-3-phosphoethanolamine (n-C18:0) <=> H+ + Glycerophosphoethanolamine + ocdca  (cytosol)
   Genes: bin27.fa_assembly.RAST.CDS.1638
   MetaNetX MNXR142329

28. Lysophospholipase L1 (2-acylglycerophosphoethanolamine, n-C14:0) (periplasm) (rxn08804_c0), EC 3.1.1.5
   H2O + 1-Acyl-sn-glycero-3-phosphoethanolamine tetradecanoyl <=> H+ + Glycerophosphoethanolamine + Myristic acid  (cytosol)
   Genes: bin27.fa_assembly.RAST.CDS.1638
   MetaNetX MNXR142311

29. Lysophospholipase L1 (2-acylglycerophosphoethanolamine, n-C12:0) (periplasm) (rxn08803_c0), EC 3.1.1.5
   H2O + 1-Acyl-sn-glycero-3-phosphoethanolamine dodecanoyl <=> H+ + Glycerophosphoethanolamine + ddca  (cytosol)
   Genes: bin27.fa_assembly.RAST.CDS.1638
   MetaNetX MNXR142310

30. Lysophospholipase L1 (2-acylglycerophosphoethanolamine, n-C16:0) (periplasm) (rxn08806_c0), EC 3.1.1.5
   H2O + 1-Acyl-sn-glycero-3-phosphoethanolamine hexadecanoyl <=> H+ + Palmitate + Glycerophosphoethanolamine  (cytosol)
   Genes: bin27.fa_assembly.RAST.CDS.1638
   MetaNetX MNXR142313

31. Lysophospholipase L1 (2-acylglycerophosphoglycerol, n-C16:0) (periplasm) (rxn08813_c0), EC 3.1.1.5
   H2O + 1-Acyl-sn-glycero-3-phosphoglycerol hexadecanoyl <=> H+ + Palmitate + Glycerophosphoglycerol  (cytosol)
   Genes: bin27.fa_assembly.RAST.CDS.1638
   MetaNetX MNXR135857

32. Lysophospholipase L2 (2-acylglycerophosphoglycerol, n-C16:0) (rxn08848_c0), EC 3.1.1.5
   H2O + 2-Acyl-sn-glycero-3-phosphoglycerol hexadecanoyl <=> H+ + Palmitate + Glycerophosphoglycerol  (cytosol)
   Genes: bin27.fa_assembly.RAST.CDS.1638
   MetaNetX MNXR135888

33. Lysophospholipase L1 (2-acylglycerophosphoglycerol, n-C16:1) (periplasm) (rxn08814_c0), EC 3.1.1.5
   H2O + 1-Acyl-sn-glycero-3-phosphoglycerol hexadec-9-enoyl <=> H+ + Glycerophosphoglycerol + hexadecenoate  (cytosol)
   Genes: bin27.fa_assembly.RAST.CDS.1638
   MetaNetX MNXR135858

34. Lysophospholipase L2 (2-acylglycerophosphoglycerol, n-C12:0) (rxn08845_c0), EC 3.1.1.5
   H2O + 2-Acyl-sn-glycero-3-phosphoglycerol dodecanoyl <=> H+ + ddca + Glycerophosphoglycerol  (cytosol)
   Genes: bin27.fa_assembly.RAST.CDS.1638
   MetaNetX MNXR135885

35. Lysophospholipase L1 (2-acylglycerophosphoglycerol, n-C12:0) (periplasm) (rxn08810_c0), EC 3.1.1.5
   H2O + 1-Acyl-sn-glycero-3-phosphoglycerol dodecanoyl <=> H+ + ddca + Glycerophosphoglycerol  (cytosol)
   Genes: bin27.fa_assembly.RAST.CDS.1638
   MetaNetX MNXR135854

36. Lysophospholipase L1 (2-acylglycerophosphoglycerol, n-C18:0) (periplasm) (rxn08815_c0), EC 3.1.1.5
   H2O + 1-Acyl-sn-glycero-3-phosphoglycerol octadecanoyl <=> H+ + ocdca + Glycerophosphoglycerol  (cytosol)
   Genes: bin27.fa_assembly.RAST.CDS.1638
   MetaNetX MNXR135859

37. Lysophospholipase L2 (2-acylglycerophosphoglycerol, n-C18:0) (rxn08850_c0), EC 3.1.1.5
   H2O + 2-Acyl-sn-glycero-3-phosphoglycerol octadecanoyl <=> H+ + ocdca + Glycerophosphoglycerol  (cytosol)
   Genes: bin27.fa_assembly.RAST.CDS.1638
   MetaNetX MNXR135890

38. Lysophospholipase L1 (2-acylglycerophosphoglycerol, n-C14:1) (periplasm) (rxn08812_c0), EC 3.1.1.5
   H2O + 1-Acyl-sn-glycero-3-phosphoglycerol tetradec-7-enoyl <=> H+ + Glycerophosphoglycerol + tetradecenoate  (cytosol)
   Genes: bin27.fa_assembly.RAST.CDS.1638
   MetaNetX MNXR135856

39. Lysophospholipase L2 (2-acylglycerophosphoglycerol, n-C14:0) (rxn08846_c0), EC 3.1.1.5
   H2O + 2-Acyl-sn-glycero-3-phosphoglycerol tetradecanoyl <=> H+ + Glycerophosphoglycerol + Myristic acid  (cytosol)
   Genes: bin27.fa_assembly.RAST.CDS.1638
   MetaNetX MNXR135886

40. Lysophospholipase L2 (2-acylglycerophosphoglycerol, n-C18:1) (rxn08851_c0), EC 3.1.1.5
   H2O + 2-Acyl-sn-glycero-3-phosphoglycerol octadec-11-enoyl <=> H+ + Glycerophosphoglycerol + octadecenoate  (cytosol)
   Genes: bin27.fa_assembly.RAST.CDS.1638
   MetaNetX MNXR135891

41. Lysophospholipase L1 (2-acylglycerophosphoglycerol, n-C14:0) (periplasm) (rxn08811_c0), EC 3.1.1.5
   H2O + 1-Acyl-sn-glycero-3-phosphoglycerol tetradecanoyl <=> H+ + Glycerophosphoglycerol + Myristic acid  (cytosol)
   Genes: bin27.fa_assembly.RAST.CDS.1638
   MetaNetX MNXR135855

42. Lysophospholipase L1 (2-acylglycerophosphoglycerol, n-C18:1) (periplasm) (rxn08816_c0), EC 3.1.1.5
   H2O + 1-Acyl-sn-glycero-3-phosphoglycerol octadec-11-enoyl <=> H+ + Glycerophosphoglycerol + octadecenoate  (cytosol)
   Genes: bin27.fa_assembly.RAST.CDS.1638
   MetaNetX MNXR135860

43. Lysophospholipase L2 (2-acylglycerophosphoglycerol, n-C16:1) (rxn08849_c0), EC 3.1.1.5
   H2O + 2-Acyl-sn-glycero-3-phosphoglycerol hexadec-9-enoyl <=> H+ + Glycerophosphoglycerol + hexadecenoate  (cytosol)
   Genes: bin27.fa_assembly.RAST.CDS.1638
   MetaNetX MNXR135889

44. Lysophospholipase L2 (2-acylglycerophosphoethanolamine, n-C16:1) (rxn08842_c0), EC 3.1.1.5
   H2O + 2-Acyl-sn-glycero-3-phosphoethanolamine hexadec-9-enoyl <=> H+ + Glycerophosphoethanolamine + hexadecenoate  (cytosol)
   Genes: bin27.fa_assembly.RAST.CDS.1638
   MetaNetX MNXR142328

45. Lysophospholipase L1 (2-acylglycerophosphoethanolamine, n-C14:1) (periplasm) (rxn08805_c0), EC 3.1.1.5
   H2O + 1-Acyl-sn-glycero-3-phosphoethanolamine tetradec-7-enoyl <=> H+ + Glycerophosphoethanolamine + tetradecenoate  (cytosol)
   Genes: bin27.fa_assembly.RAST.CDS.1638
   MetaNetX MNXR142312

46. CDP-diacylglycerol synthetase (n-C14:1) (rxn08308_c0), EC 2.7.7.41
   CTP + 1,2-ditetradec-7-enoyl-sn-glycerol 3-phosphate => PPi + H+ + CDP-1,2-ditetradec-7-enoylglycerol  (cytosol)
   Genes: bin27.fa_assembly.RAST.CDS.794 and bin27.fa_assembly.RAST.CDS.794_mRNA
   MetaNetX MNXR97156

47. Phosphatidylserine syntase (n-C14:1) (rxn09207_c0), EC 2.7.8.8
   L-Serine + CDP-1,2-ditetradec-7-enoylglycerol => CMP + 2 H+ + phosphatidylserine ditetradec-7-enoyl  (cytosol)
   Genes: bin27.fa_assembly.RAST.CDS.1916 and bin27.fa_assembly.RAST.CDS.1916_mRNA
   MetaNetX MNXR135987

48. Phosphatidylserine decarboxylase (n-C14:1) (rxn09199_c0), EC 4.1.1.65
   2 H+ + phosphatidylserine ditetradec-7-enoyl => CO2 + phosphatidylethanolamine ditetradec-7-enoyl  (cytosol)
   Genes: bin27.fa_assembly.RAST.CDS.1915_mRNA and bin27.fa_assembly.RAST.CDS.1915
   MetaNetX MNXR135982

49. CDP-diacylglycerol synthetase (n-C12:0) (rxn08306_c0), EC 2.7.7.41
   CTP + 1,2-didodecanoyl-sn-glycerol 3-phosphate => PPi + H+ + CDP-1,2-didodecanoylglycerol  (cytosol)
   Genes: bin27.fa_assembly.RAST.CDS.794 and bin27.fa_assembly.RAST.CDS.794_mRNA
   MetaNetX MNXR97154

50. Phosphatidylserine syntase (n-C12:0) (rxn09205_c0), EC 2.7.8.8
   L-Serine + CDP-1,2-didodecanoylglycerol => CMP + 2 H+ + phosphatidylserine didodecanoyl  (cytosol)
   Genes: bin27.fa_assembly.RAST.CDS.1916 and bin27.fa_assembly.RAST.CDS.1916_mRNA
   MetaNetX MNXR135985

51. Phosphatidylserine decarboxylase (n-C12:0) (rxn09197_c0), EC 4.1.1.65
   2 H+ + phosphatidylserine didodecanoyl => CO2 + phosphatidylethanolamine didodecanoyl  (cytosol)
   Genes: bin27.fa_assembly.RAST.CDS.1915_mRNA and bin27.fa_assembly.RAST.CDS.1915
   MetaNetX MNXR135980

52. CDP-diacylglycerol synthetase (n-C16:1) (rxn08310_c0), EC 2.7.7.41
   CTP + 1,2-dihexadec-9-enoyl-sn-glycerol 3-phosphate => PPi + H+ + CDP-1,2-dihexadec-9-enoylglycerol  (cytosol)
   Genes: bin27.fa_assembly.RAST.CDS.794 and bin27.fa_assembly.RAST.CDS.794_mRNA
   MetaNetX MNXR97159

53. Phosphatidylserine syntase (n-C16:1) (rxn09209_c0), EC 2.7.8.8
   L-Serine + CDP-1,2-dihexadec-9-enoylglycerol => CMP + 2 H+ + phosphatidylserine dihexadec-9-enoyl  (cytosol)
   Genes: bin27.fa_assembly.RAST.CDS.1916 and bin27.fa_assembly.RAST.CDS.1916_mRNA
   MetaNetX MNXR135988

54. Phosphatidylserine decarboxylase (n-C16:1) (rxn09201_c0), EC 4.1.1.65
   2 H+ + phosphatidylserine dihexadec-9-enoyl => CO2 + phosphatidylethanolamine dihexadec-9enoyl  (cytosol)
   Genes: bin27.fa_assembly.RAST.CDS.1915_mRNA and bin27.fa_assembly.RAST.CDS.1915
   MetaNetX MNXR135983

55. Lysophospholipase L2 (2-acylglycerophosphoglycerol, n-C14:1) (rxn08847_c0), EC 3.1.1.5
   H2O + 2-Acyl-sn-glycero-3-phosphoglycerol tetradec-7-enoyl => H+ + Glycerophosphoglycerol + tetradecenoate  (cytosol)
   Genes: bin27.fa_assembly.RAST.CDS.1638
   MetaNetX MNXR135887

56. Lysophospholipase L2 (2-acylglycerophosphoethanolamine, n-C14:1) (rxn08840_c0), EC 3.1.1.5
   H2O + 2-Acyl-sn-glycero-3-phosphoethanolamine tetradec-7-enoyl => H+ + Glycerophosphoethanolamine + tetradecenoate  (cytosol)
   Genes: bin27.fa_assembly.RAST.CDS.1638
   MetaNetX MNXR142326

57. CDP-diacylglycerol synthetase (n-C18:1) (rxn08312_c0), EC 2.7.7.41
   CTP + 1,2-dioctadec-11-enoyl-sn-glycerol 3-phosphate => PPi + H+ + CDP-1,2-dioctadec-11-enoylglycerol  (cytosol)
   Genes: bin27.fa_assembly.RAST.CDS.794 and bin27.fa_assembly.RAST.CDS.794_mRNA
   MetaNetX MNXR97161

58. Phosphatidylserine syntase (n-C18:1) (rxn09211_c0), EC 2.7.8.8
   L-Serine + CDP-1,2-dioctadec-11-enoylglycerol => CMP + 2 H+ + phosphatidylserine dioctadec-11-enoyl  (cytosol)
   Genes: bin27.fa_assembly.RAST.CDS.1916 and bin27.fa_assembly.RAST.CDS.1916_mRNA
   MetaNetX MNXR135989

59. Phosphatidylserine decarboxylase (n-C18:1) (rxn09203_c0), EC 4.1.1.65
   2 H+ + phosphatidylserine dioctadec-11-enoyl => CO2 + phosphatidylethanolamine dioctadec-11-enoyl  (cytosol)
   Genes: bin27.fa_assembly.RAST.CDS.1915_mRNA and bin27.fa_assembly.RAST.CDS.1915
   MetaNetX MNXR135984

60. CDP-diacylglycerol synthetase (n-C16:0) (rxn08309_c0), EC 2.7.7.41
   CTP + 1,2-dihexadecanoyl-sn-glycerol 3-phosphate => PPi + H+ + CDP-1,2-dihexadecanoylglycerol  (cytosol)
   Genes: bin27.fa_assembly.RAST.CDS.794 and bin27.fa_assembly.RAST.CDS.794_mRNA
   MetaNetX MNXR97157

61. Phosphatidylserine syntase (n-C16:0) (rxn09208_c0), EC 2.7.8.8
   L-Serine + CDP-1,2-dihexadecanoylglycerol => CMP + 2 H+ + phosphatidylserine dihexadecanoyl  (cytosol)
   Genes: bin27.fa_assembly.RAST.CDS.1916 and bin27.fa_assembly.RAST.CDS.1916_mRNA
   MetaNetX MNXR103269

62. Phosphatidylserine decarboxylase (n-C16:0) (rxn09200_c0), EC 4.1.1.65
   2 H+ + phosphatidylserine dihexadecanoyl => CO2 + phosphatidylethanolamine dihexadecanoyl  (cytosol)
   Genes: bin27.fa_assembly.RAST.CDS.1915_mRNA and bin27.fa_assembly.RAST.CDS.1915
   MetaNetX MNXR103232

63. Lysophospholipase L1 (2-acylglycerophosphoethanolamine, n-C18:0) (periplasm) (rxn08808_c0), EC 3.1.1.5
   H2O + H+ + L-2-Lysophosphatidylethanolamine => Glycerophosphoethanolamine + ocdca  (cytosol)
   Genes: bin27.fa_assembly.RAST.CDS.1638
   MetaNetX MNXR142315

64. Lysophospholipase L2 (2-acylglycerophosphotidate, n-C14:1) (rxn08819_c0), EC 3.1.1.5
   H2O + 2-tetradec-7-enoyl-sn-glycerol 3-phosphate => 2 H+ + Glycerol-3-phosphate + tetradecenoate  (cytosol)
   Genes: bin27.fa_assembly.RAST.CDS.1638
   MetaNetX MNXR135863

65. CDP-diacylglycerol synthetase (n-C14:0) (rxn08307_c0), EC 2.7.7.41
   CTP + 1,2-ditetradecanoyl-sn-glycerol 3-phosphate => PPi + H+ + CDP-1,2-ditetradecanoylglycerol  (cytosol)
   Genes: bin27.fa_assembly.RAST.CDS.794 and bin27.fa_assembly.RAST.CDS.794_mRNA
   MetaNetX MNXR97155

66. Phosphatidylserine syntase (n-C14:0) (rxn09206_c0), EC 2.7.8.8
   L-Serine + CDP-1,2-ditetradecanoylglycerol => CMP + 2 H+ + phosphatidylserine ditetradecanoyl  (cytosol)
   Genes: bin27.fa_assembly.RAST.CDS.1916 and bin27.fa_assembly.RAST.CDS.1916_mRNA
   MetaNetX MNXR135986

67. Phosphatidylserine decarboxylase (n-C14:0) (rxn09198_c0), EC 4.1.1.65
   2 H+ + phosphatidylserine ditetradecanoyl => CO2 + phosphatidylethanolamine ditetradecanoyl  (cytosol)
   Genes: bin27.fa_assembly.RAST.CDS.1915_mRNA and bin27.fa_assembly.RAST.CDS.1915
   MetaNetX MNXR135981

68. 1-octadecanoyl-sn-glycerol 3-phosphate O-acyltransferase (n-C18:0) (rxn08088_c0), EC 2.3.1.51
   2 H+ + Octadecanoyl-ACP + 1-octadecanoyl-sn-glycerol 3-phosphate => ACP + 1,2-dioctadecanoyl-sn-glycerol 3-phosphate  (cytosol)
   MetaNetX MNXR135728

69. CDP-diacylglycerol synthetase (n-C18:0) (rxn08311_c0), EC 2.7.7.41
   CTP + 1,2-dioctadecanoyl-sn-glycerol 3-phosphate => PPi + H+ + CDP-1,2-dioctadecanoylglycerol  (cytosol)
   Genes: bin27.fa_assembly.RAST.CDS.794 and bin27.fa_assembly.RAST.CDS.794_mRNA
   MetaNetX MNXR97160

70. Phosphatidylserine syntase (n-C18:0) (rxn09210_c0), EC 2.7.8.8
   L-Serine + CDP-1,2-dioctadecanoylglycerol => CMP + 2 H+ + phosphatidylserine dioctadecanoyl  (cytosol)
   Genes: bin27.fa_assembly.RAST.CDS.1916 and bin27.fa_assembly.RAST.CDS.1916_mRNA
   MetaNetX MNXR103271

71. Phosphatidylserine decarboxylase (n-C18:0) (rxn09202_c0), EC 4.1.1.65
   2 H+ + phosphatidylserine dioctadecanoyl => CO2 + phosphatidylethanolamine dioctadecanoyl  (cytosol)
   Genes: bin27.fa_assembly.RAST.CDS.1915_mRNA and bin27.fa_assembly.RAST.CDS.1915
   MetaNetX MNXR103234